One subsystem of 115711.10 (emmamglass/PATHGENN), a genome-scale metabolic model of Chlamydia pneumoniae AR39: 6 reactions and 7 genes.
The model file names no subsystems; reactions are grouped by the subsystem or pathway that their identifiers have in BiGG, VMH, KEGG or MetaCyc, so a group may be only a fragment of its pathway.
Identifiers like caby:Cabys_408 are KEGG genes, often of other species, which seem to stand in for this genome's matching genes.

1. Protein-N(pai)-phosphohistidine:sugar N(pai)-phosphotransferase, EC 2.7.1.69
   D-Fructose + Protein N-pros-phosphohistidine <-> D-fructose-1-phosphate + Protein histidine  (cytosol)
   Genes: caby:Cabys_408 or apal:BN85406060

2. D-Fructose 1-phosphate D-glyceraldehyde-3-phosphate-lyase, EC 4.1.2.13
   D-fructose-1-phosphate <-> D-Glyceraldehyde + Glycerone-phosphate  (cytosol)
   Genes: cpn:CPn0281

3. Protein-N(pai)-phosphohistidine:sugar N(pai)-phosphotransferase, EC 2.7.1.69
   D-Mannitol + Protein N-pros-phosphohistidine <-> 1-O-phosphonato-D-mannitol + Protein histidine  (cytosol)
   Genes: dat:HRM2_08670

4. D-Allose-6-Phosphate Aldose-Ketose-Isomerase, EC 5.3.1.-
   D-Allose 6-phosphate <-> Allulose 6-phosphate  (cytosol)
   Genes: pcay:FRD00_24375

5. D-Mannose 6-phosphate 1,6-phosphomutase, EC 5.4.2.8
   D-Mannose1-phosphate <-> D-mannose-6-phosphate  (cytosol)
   Genes: cpa:CP_0719

6. Diphosphate:Beta-D-Fructose-6-Phosphate 1-Phosphotransferase, EC 2.7.1.90
   PPi + 6-O-phosphonato-beta-D-fructofuranose <-> Phosphate + H+ + 1,6-di-O-phosphonato-beta-D-fructofuranose  (cytosol)
   Genes: cpa:CP_0611

Subsystem: Fructose and mannose metabolism